Lysine degradation in Rhodotorula toruloides NP11
Subsystem of Rhodosporidium toruloides-GEM_v1.3.0 (ranaabarghout/kinGEMs), a genome-scale metabolic model of Rhodotorula toruloides NP11. It holds 19 reactions and 20 genes.
The model file names no subsystems; reactions are grouped by the subsystem or pathway that their identifiers have in BiGG, VMH, KEGG or MetaCyc, so a group may be only a fragment of its pathway.

reaction | equation | compartment | EC | gene rule | PMID
acetyl-CoA C-acetyltransferase | 2 acetyl-CoA -> acetoacetyl-CoA + coenzyme A | cytoplasm | 2.3.1.9 | RHTO_02048 | -
acetyl-CoA C-acetyltransferase | 2 acetyl-CoA -> acetoacetyl-CoA + coenzyme A | mitochondrion | 2.3.1.9 | RHTO_02048 | -
aldehyde dehydrogenase (acetylaldehyde, NAD) | acetaldehyde + H2O + NAD -> acetate + 2 H+ + NADH | mitochondrion | 1.2.1.5 | RHTO_02062 or RHTO_04310 or RHTO_04425 or RHTO_05838 | -
aldehyde dehydrogenase (acetylaldehyde, NADP) | acetaldehyde + H2O + NADP(+) -> acetate + 2 H+ + NADPH | mitochondrion | 1.2.1.5 | RHTO_02062 or RHTO_04310 or RHTO_04425 or RHTO_05838 | -
aldehyde dehydrogenase (indole-3-acetaldehyde, NAD) | H2O + indol-3-ylacetaldehyde + NAD -> 2 H+ + indole-3-acetate + NADH | mitochondrion | 1.2.1.5 | RHTO_02062 or RHTO_04310 or RHTO_04425 or RHTO_05838 | -
aldehyde dehydrogenase (indole-3-acetaldehyde, NADP) | H2O + indol-3-ylacetaldehyde + NADP(+) -> 2 H+ + indole-3-acetate + NADPH | mitochondrion | 1.2.1.5 | RHTO_02062 or RHTO_04310 or RHTO_04425 or RHTO_05838 | -
Aminobutyraldehyde dehydrogenase | 4-aminobutanal + H2O + NAD -> gamma-aminobutyrate + 2 H+ + NADH | mitochondrion | 1.2.1.5 | RHTO_02062 or RHTO_04310 or RHTO_04425 or RHTO_05838 | -
saccharopine dehydrogenase (NADP, L-glutamate forming) | H+ + L-allysine + L-glutamate + NADPH -> H2O + L-saccharopine + NADP(+) | cytoplasm | 1.5.1.10 | RHTO_04540 | -
saccharopine dehydrogenase (NAD, L-lysine forming) | H2O + L-saccharopine + NAD -> 2-oxoglutarate + H+ + L-lysine + NADH | cytoplasm | 1.5.1.7 | RHTO_03579 | -
aldehyde dehydrogenase (acetaldehyde, NADP) | acetaldehyde + H2O + NADP(+) -> acetate + 2 H+ + NADPH | cytoplasm | 1.2.1.4 | RHTO_04310 or RHTO_04425 or RHTO_05838 | -
aldehyde dehydrogenase (indole-3-acetaldehyde, NADP) | H2O + indol-3-ylacetaldehyde + NADP(+) -> 2 H+ + indole-3-acetate + NADPH | cytoplasm | 1.2.1.4 | RHTO_04310 or RHTO_04425 or RHTO_05838 | -
succinate-semialdehyde dehydrogenase (NADP) | H2O + NADP(+) + succinic semialdehyde -> 2 H+ + NADPH + succinate | cytoplasm | 1.2.1.16 | RHTO_02062 | -
4-Trimethylammoniobutanal:NAD+ 1-oxidoreductase; 4-Trimethylammoniobutanal:NAD+ oxidoreductase | H2O + NAD + 4-Trimethylammoniobutanal -> H+ + NADH + 4-Trimethylammoniobutanoate | cytoplasm | 1.2.1.3 | RHTO0S_21e01882g | -
2-oxoadipate dehydrogenase | 2-oxoadipic acid + coenzyme A + NAD -> glutaryl-CoA + carbon dioxide + NADH | mitochondrion | 1.3.8.6 | RHTO_06079 | 1099, 051946
crotonyl-CoA hydratase | crotonoyl-CoA + H2O -> (S)-3-hydroxybutanoyl-CoA | mitochondrion | 4.2.1.17 | RHTO_01191 or RHTO_05407 | 1099, 051946
(S)-3-Hydroxybutanoyl-CoA oxidoreductase | (S)-3-hydroxybutanoyl-CoA + NAD -> acetoacetyl-CoA + H+ + NADH | mitochondrion | 1.1.1.35 | RHTO_02800 or RHTO_05520 | 1099, 051946
glycine-cleavage complex (lipoamide) | dihydrolipoamide + NAD -> H+ + lipoamide + NADH | mitochondrion | 1.2.4.2, 1.4.4.2, 1.8.1.4, 2.1.2.10, 2.3.1.61 | (RHTO_02312 and RHTO_07893 and RHTO_04225) or (RHTO_02312 and RHTO_07893 and RHTO_07860) or (RHTO_02808 and RHTO_01709 and RHTO_07893 and RHTO_06925) or RHTO_07860 | -
oxoglutarate dehydrogenase (lipoamide) | 2-oxoglutarate + H+ + lipoamide -> carbon dioxide + S(8)-succinyldihydrolipoamide | mitochondrion | 1.2.4.2, 1.8.1.4, 2.3.1.61 | RHTO_02312 and RHTO_07893 and RHTO_07860 | -
oxoglutarate dehydrogenase (dihydrolipoamide S-succinyltransferase) | coenzyme A + S(8)-succinyldihydrolipoamide -> dihydrolipoamide + succinyl-CoA | mitochondrion | 1.2.4.2, 1.8.1.4, 2.3.1.61 | RHTO_02312 and RHTO_07893 and RHTO_07860 | -